One subsystem of bin32.mdl (vicru93/Community-scale-metabolic-modelling-in-AD), a genome-scale metabolic model of an organism or community that the file does not name: 14 reactions and 9 genes.
The model file names no subsystems; reactions are grouped by the subsystem or pathway that their identifiers have in BiGG, VMH, KEGG or MetaCyc, so a group may be only a fragment of its pathway.

1. 4-imidazolone-5-propanoate amidohydrolase, EC 3.5.2.7
   H2O + H+ + 4-Imidazolone-5-propanoate => N-Formimino-L-glutamate  (cytosol)
   Genes: bin32.fa_assembly.RAST.CDS.2241_mRNA and bin32.fa_assembly.RAST.CDS.2241

2. 5-Formiminotetrahydrofolate:L-glutamate N-formiminotransferase, EC 2.1.2.5
   L-Glutamate + 5-Formiminotetrahydrofolate <=> Tetrahydrofolate + N-Formimino-L-glutamate  (cytosol)
   Genes: bin32.fa_assembly.RAST.CDS.2242 or bin32.fa_assembly.RAST.CDS.2242

3. 4,5-Dihydro-4-oxo-5-imidazolepropanoate hydro-lyase, EC 4.2.1.49
   H+ + 4-Imidazolone-5-propanoate <=> H2O + Urocanate  (cytosol)
   Genes: bin32.fa_assembly.RAST.CDS.1967 and bin32.fa_assembly.RAST.CDS.2243 and bin32.fa_assembly.RAST.CDS.1967_mRNA and bin32.fa_assembly.RAST.CDS.2243_mRNA

4. 1-(5-phospho-D-ribosyl)-ATP:diphosphate phospho-alpha-D-ribosyl-transferase, EC 2.4.2.17
   ATP + PRPP => Phosphoribosyl-ATP + PPi + H+  (cytosol)

5. Phosphoribosyl-ATP pyrophosphohydrolase, EC 3.6.1.31
   H2O + Phosphoribosyl-ATP => PPi + 2 H+ + Phosphoribosyl-AMP  (cytosol)

6. 1-(5-phospho-D-ribosyl)-AMP 1,6-hydrolase, EC 3.5.4.19
   Phosphoribosyl-AMP + H2O => phosphoribosylformiminoaicar-phosphate  (cytosol)

7. N-(5'-Phospho-D-ribosylformimino)-5-amino-1- (5''-phospho-D-ribosyl)-4-imidazolecarboxamide ketol-isomerase, EC 5.3.1.16
   H+ + phosphoribosylformiminoaicar-phosphate => phosphoribulosylformimino-AICAR-phosphate  (cytosol)

8. Imidazole-glycerol-3-phosphate synthase, EC 2.4.2.-, 4.1.3.-, 4.3.2.10
   L-Glutamine + phosphoribulosylformimino-AICAR-phosphate => D-erythro-imidazol-glycerol-phosphate + L-Glutamate + 2 H+ + AICAR  (cytosol)

9. 5-Amino-2-oxopentanoate:2-oxoglutarate aminotransferase, EC 2.6.1.9
   imidazole acetol-phosphate + L-Glutamate => L-histidinol-phosphate + 2-Oxoglutarate  (cytosol)

10. L-Histidinol-phosphate phosphohydrolase, EC 3.1.3.15
   H2O + L-histidinol-phosphate => L-Histidinol + Phosphate  (cytosol)

11. L-Histidinol:NAD+ oxidoreductase, EC 1.1.1.23
   NAD + L-Histidinol => L-Histidinal + NADH + H+  (cytosol)

12. L-Histidinal:NAD+ oxidoreductase, EC 1.1.1.23
   H2O + NAD + L-Histidinal => NADH + 2 H+ + L-Histidine  (cytosol)

13. L-histidine ammonia-lyase (urocanate-forming), EC 4.3.1.3
   L-Histidine => NH3 + Urocanate  (cytosol)
   Genes: bin32.fa_assembly.RAST.CDS.1968 and bin32.fa_assembly.RAST.CDS.1968_mRNA

14. D-erythro-1-(Imidazol-4-yl)glycerol 3-phosphate hydro-lyase, EC 4.2.1.19
   D-erythro-imidazol-glycerol-phosphate => H2O + imidazole acetol-phosphate  (cytosol)

Subsystem: Histidine metabolism